# Pentose phosphate pathway - Sphingopyxis macrogoltabida EY-1
KEGG pathway smag00030
Organism: Sphingopyxis macrogoltabida EY-1 (Prokaryotes > Bacteria > Alphaproteobacteria > Sphingopyxis)
Projected from a reference pathway through KEGG orthologs, so not all of it need apply to this organism.
Class: Metabolism > Carbohydrate metabolism

[Pentose phosphate pathway, non-oxidative phase, fructose-6P => ribose-5P (module M00007, complete in this genome)]
1) D-Fructose 6-phosphate + D-Glyceraldehyde 3-phosphate <=> D-Erythrose 4-phosphate + D-Xylulose 5-phosphate (R01067, EC 2.2.1.1). Catalysed by transketolase: AN936_09375.
2) D-Erythrose 4-phosphate + D-Fructose 6-phosphate <=> Sedoheptulose 7-phosphate + D-Glyceraldehyde 3-phosphate. Sedoheptulose 7-phosphate + D-Glyceraldehyde 3-phosphate <=> D-Erythrose 4-phosphate + D-Fructose 6-phosphate (R08575, EC 2.2.1.2). Catalysed by transaldolase: AN936_15970.
3) Sedoheptulose 7-phosphate + D-Glyceraldehyde 3-phosphate <=> D-Ribose 5-phosphate + D-Xylulose 5-phosphate (R01641, EC 2.2.1.1). Catalysed by transketolase: AN936_09375.
4) D-Xylulose 5-phosphate <=> D-Ribulose 5-phosphate. D-Ribulose 5-phosphate <=> D-Xylulose 5-phosphate (R01529, EC 5.1.3.1). Catalysed by ribulose-phosphate 3-epimerase: AN936_00455.
5) D-Ribulose 5-phosphate <=> D-Ribose 5-phosphate. D-Ribose 5-phosphate <=> D-Ribulose 5-phosphate (R01056, EC 5.3.1.6). Catalysed by ribose 5-phosphate isomerase B: AN936_10315.

[Pentose phosphate pathway (Pentose phosphate cycle) (module M00004, partly present)]
1) beta-D-Glucose 6-phosphate => D-Glucono-1,5-lactone 6-phosphate. beta-D-Glucose 6-phosphate + NADP+ <=> D-Glucono-1,5-lactone 6-phosphate + NADPH + H+ (R02736, EC 1.1.1.363, 1.1.1.49). Catalysed by glucose-6-phosphate 1-dehydrogenase: AN936_15760. Alternatively: beta-D-Glucose 6-phosphate + NAD+ <=> D-Glucono-1,5-lactone 6-phosphate + NADH + H+ (R10907, EC 1.1.1.363). Catalysed by glucose-6-phosphate 1-dehydrogenase: AN936_15760.
2) D-Glucono-1,5-lactone 6-phosphate => 6-Phospho-D-gluconate. Reaction R02035. No gene is listed for this step.
3) 6-Phospho-D-gluconate => D-Ribulose 5-phosphate. Reaction R01528 or R10221. No gene is listed for this step.
4) D-Ribulose 5-phosphate <=> D-Xylulose 5-phosphate. Reaction R01529 (AN936_00455), as in step 4 of module M00007.
5) From the product of step 3: D-Ribulose 5-phosphate <=> D-Ribose 5-phosphate. Reaction R01056 (AN936_10315), as in step 5 of module M00007.
6) D-Ribose 5-phosphate + D-Xylulose 5-phosphate <=> Sedoheptulose 7-phosphate + D-Glyceraldehyde 3-phosphate. Reaction R01641 (AN936_09375), as in step 3 of module M00007.
7) Sedoheptulose 7-phosphate + D-Glyceraldehyde 3-phosphate <=> D-Erythrose 4-phosphate + D-Fructose 6-phosphate. Reaction R08575 (AN936_15970), as in step 2 of module M00007.
8) D-Erythrose 4-phosphate + D-Xylulose 5-phosphate <=> D-Fructose 6-phosphate + D-Glyceraldehyde 3-phosphate. Reaction R01067 (AN936_09375), as in step 1 of module M00007.
9) D-Fructose 6-phosphate <=> alpha-D-Glucose 6-phosphate. alpha-D-Glucose 6-phosphate <=> D-Fructose 6-phosphate (R13199, EC 5.3.1.9). Catalysed by glucose-6-phosphate isomerase: AN936_07785.
10) alpha-D-Glucose 6-phosphate <=> beta-D-Glucose 6-phosphate (R02739, EC 5.3.1.9). Catalysed by glucose-6-phosphate isomerase: AN936_07785.

[Entner-Doudoroff pathway, glucose-6P => glyceraldehyde-3P + pyruvate (module M00008, partly present)]
1) beta-D-Glucose 6-phosphate => D-Glucono-1,5-lactone 6-phosphate. Reaction R02736 (AN936_15760), as in step 1 of module M00004.
2) D-Glucono-1,5-lactone 6-phosphate => 6-Phospho-D-gluconate. Reaction R02035. No gene is listed for this step.
3) 6-Phospho-D-gluconate => 2-Dehydro-3-deoxy-6-phospho-D-gluconate. 6-Phospho-D-gluconate <=> 2-Dehydro-3-deoxy-6-phospho-D-gluconate + H2O (R02036, EC 4.2.1.12). Catalysed by phosphogluconate dehydratase: AN936_15755.
4) 2-Dehydro-3-deoxy-6-phospho-D-gluconate <=> D-Glyceraldehyde 3-phosphate + Pyruvate (R05605, EC 4.1.2.14). Catalysed by 2-dehydro-3-deoxyphosphogluconate aldolase / (4S)-4-hydroxy-2-oxoglutarate aldolase: AN936_15750.

[Further reactions]
* D-Fructose 1,6-bisphosphate <=> D-Glyceraldehyde 3-phosphate. D-Fructose 1,6-bisphosphate <=> Glycerone phosphate + D-Glyceraldehyde 3-phosphate (R01068, EC 4.1.2.13). Catalysed by fructose-bisphosphate aldolase, class I: AN936_09355.
* D-Ribose 5-phosphate <=> 5-Phospho-alpha-D-ribose 1-diphosphate. ATP + D-Ribose 5-phosphate <=> AMP + 5-Phospho-alpha-D-ribose 1-diphosphate (R01049, EC 2.7.6.1). Catalysed by ribose-phosphate pyrophosphokinase: AN936_20845.
* 2-Dehydro-3-deoxy-D-gluconate => 2-Dehydro-3-deoxy-6-phospho-D-gluconate. ATP + 2-Dehydro-3-deoxy-D-gluconate <=> ADP + 2-Dehydro-3-deoxy-6-phospho-D-gluconate (R01541, EC 2.7.1.45). Catalysed by 2-dehydro-3-deoxygluconokinase: AN936_19380.
* D-Fructose 1,6-bisphosphate => D-Fructose 6-phosphate. D-Fructose 1,6-bisphosphate + H2O <=> D-Fructose 6-phosphate + Orthophosphate (R00762, EC 3.1.3.11). Catalysed by fructose-1,6-bisphosphatase II / sedoheptulose-1,7-bisphosphatase: glpX (AN936_19095).
* alpha-D-Glucose 6-phosphate <=> beta-D-Fructose 6-phosphate (R02740, EC 5.3.1.9). Catalysed by glucose-6-phosphate isomerase: AN936_07785.
* D-Glucono-1,5-lactone => D-Gluconic acid. D-Glucono-1,5-lactone + H2O <=> D-Gluconic acid (R01519, EC 3.1.1.17). Catalysed by gluconolactonase: AN936_01810, AN936_08120, AN936_12125.

[Modules complete in this genome]
* Glucuronate degradation, glucuronate => pyruvate + glyceraldehyde-3P (M00061)
* PRPP biosynthesis, ribose-5P => PRPP (M00005)
* Pentose phosphate pathway, non-oxidative phase, fructose-6P => ribose-5P (M00007)
